Pathway: Ubiquinone and other terpenoid-quinone biosynthesis - Enterobacter sp. YSU
KEGG pathway enty00130
Organism: Enterobacter sp. YSU (Prokaryotes > Bacteria > Enterobacteria > Enterobacter)
Genes are placed on KEGG's reference pathway by orthology. The organism may not use every step.
Only part of this genome's gene assignments is listed here.
Class: Metabolism > Metabolism of cofactors and vitamins

[Menaquinone biosynthesis, chorismate (+ polyprenyl-PP) => menaquinol (module M00116, complete in this genome)]
(1) Chorismate <=> Isochorismate (R01717, EC 5.4.4.2). Catalysed by menaquinone-specific isochorismate synthase: menF (H2Z33_15850).
(2) Isochorismate => 2-Succinyl-5-enolpyruvyl-6-hydroxy-3-cyclohexene-1-carboxylate. Isochorismate + 2-Oxoglutarate <=> 2-Succinyl-5-enolpyruvyl-6-hydroxy-3-cyclohexene-1-carboxylate + CO2 (R08165, EC 2.2.1.9). Catalysed by 2-succinyl-5-enolpyruvyl-6-hydroxy-3-cyclohexene-1-carboxylate synthase: menD (H2Z33_15855).
(3) 2-Succinyl-5-enolpyruvyl-6-hydroxy-3-cyclohexene-1-carboxylate => (1R,6R)-6-Hydroxy-2-succinylcyclohexa-2,4-diene-1-carboxylate. 2-Succinyl-5-enolpyruvyl-6-hydroxy-3-cyclohexene-1-carboxylate <=> (1R,6R)-6-Hydroxy-2-succinylcyclohexa-2,4-diene-1-carboxylate + Pyruvate (R08166, EC 4.2.99.20). Catalysed by 2-succinyl-6-hydroxy-2,4-cyclohexadiene-1-carboxylate synthase: menH (H2Z33_15860).
(4) (1R,6R)-6-Hydroxy-2-succinylcyclohexa-2,4-diene-1-carboxylate => 2-Succinylbenzoate. 2-Succinylbenzoate + H2O <=> (1R,6R)-6-Hydroxy-2-succinylcyclohexa-2,4-diene-1-carboxylate (R04031, EC 4.2.1.113). Catalysed by o-succinylbenzoate synthase: menC (H2Z33_15870).
(5) 2-Succinylbenzoate => 2-Succinylbenzoyl-CoA. ATP + 2-Succinylbenzoate + CoA <=> AMP + Diphosphate + 2-Succinylbenzoyl-CoA (R04030, EC 6.2.1.26). Catalysed by o-succinylbenzoate---CoA ligase: menE (H2Z33_15875).
(6) 2-Succinylbenzoyl-CoA <=> 1,4-Dihydroxy-2-naphthoyl-CoA. 2-Succinylbenzoyl-CoA <=> 1,4-Dihydroxy-2-naphthoyl-CoA + H2O (R07263, EC 4.1.3.36). Catalysed by naphthoate synthase: menB (H2Z33_15865).
(7) 1,4-Dihydroxy-2-naphthoyl-CoA => 1,4-Dihydroxy-2-naphthoate. 1,4-Dihydroxy-2-naphthoyl-CoA + H2O <=> 1,4-Dihydroxy-2-naphthoate + CoA (R07262, EC 3.1.2.28). Catalysed by 1,4-dihydroxy-2-naphthoyl-CoA hydrolase: menI (H2Z33_21510).
(8) 1,4-Dihydroxy-2-naphthoate + all-trans-Polyprenyl diphosphate => Demethylmenaquinol. all-trans-Polyprenyl diphosphate + 1,4-Dihydroxy-2-naphthoate <=> Demethylmenaquinol + Diphosphate + CO2 (R10757, EC 2.5.1.74). Catalysed by 1,4-dihydroxy-2-naphthoate polyprenyltransferase: menA (H2Z33_08435).
(9) Demethylmenaquinol => Menaquinol. Demethylmenaquinol + S-Adenosyl-L-methionine <=> Menaquinol + S-Adenosyl-L-homocysteine (R09736, EC 2.1.1.163). Catalysed by demethylmenaquinone methyltransferase / 2-methoxy-6-polyprenyl-1,4-benzoquinol methylase: ubiE (H2Z33_06720).

[Ubiquinone biosynthesis, prokaryotes, chorismate (+ polyprenyl-PP) => ubiquinol (module M00117, complete in this genome)]
(1) Chorismate <=> 4-Hydroxybenzoate. 4-Hydroxybenzoate + Pyruvate <=> Chorismate (R01302, EC 4.1.3.40). Catalysed by chorismate lyase: ubiC (H2Z33_06270).
(2) 4-Hydroxybenzoate + all-trans-Polyprenyl diphosphate => 4-Hydroxy-3-polyprenylbenzoate. all-trans-Polyprenyl diphosphate + 4-Hydroxybenzoate <=> 4-Hydroxy-3-polyprenylbenzoate + Diphosphate (R05000, EC 2.5.1.39). Catalysed by 4-hydroxybenzoate polyprenyltransferase: ubiA (H2Z33_06265).
(3) 4-Hydroxy-3-polyprenylbenzoate => 2-Polyprenylphenol. 2-Polyprenylphenol + CO2 <=> 4-Hydroxy-3-polyprenylbenzoate (R04985, EC 4.1.1.98). Catalysed by 4-hydroxy-3-polyprenylbenzoate decarboxylase: ubiD (H2Z33_06680).
(4) 2-Polyprenylphenol => 2-Polyprenyl-6-hydroxyphenol. 2-Polyprenylphenol + NADPH + H+ + Oxygen <=> 2-Polyprenyl-6-hydroxyphenol + NADP+ + H2O (R08768, EC 1.14.13.240). Catalysed by 2-polyprenylphenol 6-hydroxylase: ubiI (H2Z33_12855).
(5) 2-Polyprenyl-6-hydroxyphenol => 2-Polyprenyl-6-methoxyphenol. 2-Polyprenyl-6-hydroxyphenol + S-Adenosyl-L-methionine <=> 2-Polyprenyl-6-methoxyphenol + S-Adenosyl-L-homocysteine (R08769, EC 2.1.1.222). Catalysed by 2-polyprenyl-6-hydroxyphenyl methylase / 3-demethylubiquinone-9 3-methyltransferase: ubiG (H2Z33_15955).
(6) 2-Polyprenyl-6-methoxyphenol => 2-Methoxy-6-all-trans-polyprenyl-1,4-benzoquinol. 2-Polyprenyl-6-methoxyphenol + Oxygen <=> 2-Methoxy-6-all-trans-polyprenyl-1,4-benzoquinol + H2O (R12658, EC 1.14.13.-). Catalysed by 2-octaprenyl-6-methoxyphenol hydroxylase: ubiH (H2Z33_12850).
(7) 2-Methoxy-6-all-trans-polyprenyl-1,4-benzoquinol => 5-Methoxy-2-methyl-3-(all-trans-polyprenyl)benzene-1,4-diol. S-Adenosyl-L-methionine + 2-Methoxy-6-all-trans-polyprenyl-1,4-benzoquinol <=> S-Adenosyl-L-homocysteine + 5-Methoxy-2-methyl-3-(all-trans-polyprenyl)benzene-1,4-diol (R09737, EC 2.1.1.201). Catalysed by demethylmenaquinone methyltransferase / 2-methoxy-6-polyprenyl-1,4-benzoquinol methylase: ubiE.
(8) 5-Methoxy-2-methyl-3-(all-trans-polyprenyl)benzene-1,4-diol => 3-Demethylubiquinol. 5-Methoxy-2-methyl-3-(all-trans-polyprenyl)benzene-1,4-diol + Reduced acceptor + Oxygen <=> 3-Demethylubiquinol + Acceptor + H2O (R12067, EC 1.14.99.60). Catalysed by 3-demethoxyubiquinol 3-hydroxylase: ubiF (H2Z33_01460).
(9) 3-Demethylubiquinol => Ubiquinol. S-Adenosyl-L-methionine + 3-Demethylubiquinol <=> S-Adenosyl-L-homocysteine + Ubiquinol (R12657, EC 2.1.1.64). Catalysed by 2-polyprenyl-6-hydroxyphenyl methylase / 3-demethylubiquinone-9 3-methyltransferase: ubiG.

[Further reactions]
  Phylloquinone => Phylloquinol. Phylloquinone + NADH + H+ <=> Phylloquinol + NAD+ (R03816, EC 1.6.5.2). Catalysed by NAD(P)H dehydrogenase (quinone): wrbA (H2Z33_22695).
  Links 2-Polyprenyl-3-methyl-6-methoxy-1,4-benzoquinone and 2-Polyprenyl-3-methyl-5-hydroxy-6-methoxy-1,4-benzoquinone. 2-Polyprenyl-3-methyl-6-methoxy-1,4-benzoquinone + Reduced acceptor + Oxygen <=> 2-Polyprenyl-3-methyl-5-hydroxy-6-methoxy-1,4-benzoquinone + Acceptor + H2O (R08775, EC 1.14.13.-). Catalysed by 3-demethoxyubiquinol 3-hydroxylase: ubiF.
  Menaquinone => Menaquinol. Menaquinone + H+ + NADH <=> Menaquinol + NAD+ (R02964, EC 1.6.5.2). Catalysed by NAD(P)H dehydrogenase (quinone): wrbA.
  2-Polyprenyl-6-methoxyphenol + Oxygen <=> 2-Polyprenyl-6-methoxy-1,4-benzoquinone + H2O (R08773, EC 1.14.13.-). Catalysed by 2-octaprenyl-6-methoxyphenol hydroxylase: ubiH.
  2-Polyprenyl-6-methoxy-1,4-benzoquinone + S-Adenosyl-L-methionine <=> 2-Polyprenyl-3-methyl-6-methoxy-1,4-benzoquinone + S-Adenosyl-L-homocysteine (R08774). Catalysed by demethylmenaquinone methyltransferase / 2-methoxy-6-polyprenyl-1,4-benzoquinol methylase: ubiE.

[Modules complete in this genome]
  Menaquinone biosynthesis, chorismate (+ polyprenyl-PP) => menaquinol (M00116)
  Ubiquinone biosynthesis, prokaryotes, chorismate (+ polyprenyl-PP) => ubiquinol (M00117)
